KBase model GCF_000210915.2: beta-Alanine metabolism
Organism: Halobacteriovorax marinus SJ
5 reactions and 8 genes.
The model file names no subsystems; reactions are grouped by the subsystem or pathway that their identifiers have in BiGG, VMH, KEGG or MetaCyc, so a group may be only a fragment of its pathway.

- NAD + CoA + 3-Oxopropanoate <-> NADH + CO2 + Acetyl-CoA in the cytosol. 3-Oxopropanoate:NAD+ oxidoreductase (decarboxylating, CoA-acetylating) (EC 1.2.1.18, 1.2.1.27), encoded by BMS_RS02895. KEGG R00705.
- 3-Hydroxypropanoyl-CoA <-> H2O + Acrylyl-CoA in the cytosol. 3-Hydroxypropionyl-CoA hydro-lyase (EC 4.2.1.116, 4.2.1.17), encoded by BMS_RS07055 and BMS_RS08605 and BMS_RS09480. KEGG R03045.
- L-Aspartate + H+ -> CO2 + beta-Alanine in the cytosol. L-aspartate 1-carboxy-lyase (beta-alanine-forming) (EC 4.1.1.11, 4.1.1.15), encoded by BMS_RS07345. KEGG R00489.
- NADH + 2 H+ + beta-Alanine <-> H2O + NAD + 3-Aminopropanal in the cytosol. 3-aminopropanal:NAD+ oxidoreductase (EC 1.2.1.-, 1.2.1.19, 1.2.1.3), encoded by BMS_RS00910 and BMS_RS06920. KEGG R00904.
- ATP + beta-Alanine + Pantoate -> PPi + AMP + 2 H+ + PAN in the cytosol. (R)-Pantoate:beta-alanine ligase (AMP-forming) (EC 6.3.2.1), encoded by BMS_RS02930. KEGG R02473.

Genes: BMS_RS02895, BMS_RS07055, BMS_RS08605, BMS_RS09480, BMS_RS07345, BMS_RS00910, BMS_RS06920, BMS_RS02930